# Fluorobenzoate degradation - Thauera humireducens SgZ-1
KEGG pathway thu00364
Organism: Thauera humireducens SgZ-1 (Prokaryotes > Bacteria > Betaproteobacteria > Thauera)
Derived from the reference map by orthology, which does not show that the pathway is active here.
Class: Metabolism > Xenobiotics biodegradation and metabolism

Reactions:
5-Fluoromuconolactone => 2-Maleylacetate. 5-Fluoromuconolactone + H2O <=> 2-Maleylacetate + Hydrofluoric acid (R08120, EC 3.1.1.45). Catalysed by carboxymethylenebutenolidase: AC731_017225.
4-Fluoromuconolactone => 2-Maleylacetate. 4-Fluoromuconolactone + H2O <=> 2-Maleylacetate + Hydrofluoric acid (R08121, EC 3.1.1.45). Catalysed by carboxymethylenebutenolidase: AC731_017225.
